palmitoleate biosynthesis I (from (5Z)-dodec-5-enoate) in Pseudomonas putida KT2440
Subsystem of Generated from BioCyc Pathway/Genome Database (SystemsBioinformatics/pub-data), a genome-scale metabolic model of Pseudomonas putida KT2440. It holds 8 reactions and 10 genes.

- a (5Z)-dodec-5-enoyl-[acp] + a malonyl-[acp] + H+ → a (7Z)-3-oxotetradec-7-enoyl-[acp] + CO2 + a soluble [acyl-carrier protein] in the CCO-CYTOSOL. RXN-10654 (EC 2.3.1.41, 2.3.1.179), encoded by (PP_1916) or (PP_3303) or (PP_4175). BIOCYC: RXN-10654
- a (7Z)-3-oxotetradec-7-enoyl-[acp] + NADPH + H+ → a (3R,7Z)-3-hydroxytetradec-7-enoyl-[acp] + NADP+ in the CCO-CYTOSOL. RXN-10655 (EC 1.1.1.100), encoded by (PP_0581) or (PP_2175) or (PP_2503) or (PP_2783) or (PP_1914). BIOCYC: RXN-10655
- a (3R,7Z)-3-hydroxytetradec-7-enoyl-[acp] → a (2E,7Z)-tetradeca-2,7-dienoyl-[acp] + H2O in the CCO-CYTOSOL. RXN-10656 (EC 4.2.1.59), encoded by (PP_1602) or (PP_4174). BIOCYC: RXN-10656
- a (2E,7Z)-tetradeca-2,7-dienoyl-[acp] + NADH + H+ → a (7Z)-tetradec-7-enoyl-[acp] + NAD+ in the CCO-CYTOSOL. RXN-10657 (EC 1.3.1.9), no gene assigned. BIOCYC: RXN-10657
- a (7Z)-tetradec-7-enoyl-[acp] + a malonyl-[acp] + H+ → a (9Z)-3-oxohexadec-9-enoyl-[acp] + CO2 + a soluble [acyl-carrier protein] in the CCO-CYTOSOL. RXN-10658 (EC 2.3.1.41, 2.3.1.179), encoded by (PP_1916) or (PP_3303) or (PP_4175). BIOCYC: RXN-10658
- a (9Z)-3-oxohexadec-9-enoyl-[acp] + NADPH + H+ → a (3R,9Z)-3-hydroxyhexadec-9-enoyl-[acp] + NADP+ in the CCO-CYTOSOL. RXN-10659 (EC 1.1.1.100), encoded by (PP_1914) or (PP_2783) or (PP_2503) or (PP_2175) or (PP_0581). BIOCYC: RXN-10659
- a (3R,9Z)-3-hydroxyhexadec-9-enoyl-[acp] → a (2E,9Z)-hexadeca-2,9-dienoyl-[acp] + H2O in the CCO-CYTOSOL. RXN-10660 (EC 4.2.1.59), encoded by (PP_1602) or (PP_4174). BIOCYC: RXN-10660
- a (2E,9Z)-hexadeca-2,9-dienoyl-[acp] + NADH + H+ → NAD+ + a palmitoleoyl-[acp] in the CCO-CYTOSOL. RXN-10661 (EC 1.3.1.9), no gene assigned. BIOCYC: RXN-10661